mycolate biosynthesis in Faecalibacterium taiwanense
Subsystem of faecalibacterium_taiwanense (brovolia/bacmodel), a genome-scale metabolic model of Faecalibacterium taiwanense. It holds 77 reactions and 4 genes.

1. Dodecanoyl-[acyl-carrier protein]:malonyl-CoA C-acyltransferase(decarboxylating, oxoacyl- and enoyl-reducing) (rxn05324_c0), EC 1.3.1.9
   H+ + NADH + (2E)-Dodecenoyl-[acp] -> NAD + Dodecanoyl-ACP  (cytosol)
   Genes: scaffold2_size492260_162

2. dodecanoyl-[acyl-carrier-protein]:malonyl-[acyl-carrier-protein] C-acyltransferase (decarboxylating) (rxn05345_c0), EC 2.3.1.179, 2.3.1.41
   H+ + Dodecanoyl-ACP + Malonyl-acyl-carrierprotein- -> CO2 + 3-oxotetradecanoyl-acp + ACP  (cytosol)
   Genes: scaffold2_size492260_158 or scaffold2_size492260_163

3. (3R)-3-Hydroxytetradecanoyl-[acyl-carrier-protein]:NADP+ oxidoreductase (rxn05342_c0), EC 1.1.1.100
   NADP + HMA <-> H+ + NADPH + 3-oxotetradecanoyl-acp  (cytosol)
   Genes: scaffold2_size492260_159

4. acetyl-CoA:[acyl-carrier-protein] S-acetyltransferase (rxn05349_c0), EC 2.3.1.180
   Acetyl-CoA + ACP <-> CoA + Acetyl-ACP  (cytosol)
   Genes: scaffold2_size492260_163

5. Acyl-[acyl-carrier-protein]:malonyl-[acyl-carrier-protein] C-acyltransferase (decarboxylating) (rxn05347_c0), EC 2.3.1.179, 2.3.1.41
   H+ + Malonyl-acyl-carrierprotein- + Acetyl-ACP -> CO2 + Acetoacetyl-ACP + ACP  (cytosol)
   Genes: scaffold2_size492260_158 or scaffold2_size492260_163

6. (3R)-3-Hydroxybutanoyl-[acyl-carrier protein]:NADP+ oxidoreductase (rxn05339_c0), EC 1.1.1.100
   NADP + (R)-3-Hydroxybutanoyl-[acyl-carrier protein] <-> H+ + NADPH + Acetoacetyl-ACP  (cytosol)
   Genes: scaffold2_size492260_159

7. Malonyl-CoA:[acyl-carrier-protein] S-malonyltransferase (rxn05465_c0), EC 2.3.1.39
   Malonyl-CoA + ACP -> CoA + Malonyl-acyl-carrierprotein-  (cytosol)

8. Octanoyl-[acyl-carrier protein]:malonyl-[acyl-carrier-protein] C-acyltransferase (decarboxylating) (rxn05343_c0), EC 2.3.1.179, 2.3.1.41
   H+ + Octanoyl-ACP + Malonyl-acyl-carrierprotein- -> CO2 + 3-oxodecanoyl-acp + ACP  (cytosol)
   Genes: scaffold2_size492260_158 or scaffold2_size492260_163

9. (3R)-3-Hydroxydecanoyl-[acyl-carrier-protein]:NADP+ oxidoreductase (rxn05338_c0), EC 1.1.1.100
   H+ + NADPH + 3-oxodecanoyl-acp -> NADP + (R)-3-Hydroxydecanoyl-[acyl-carrier protein]  (cytosol)
   Genes: scaffold2_size492260_159

10. (3R)-3-Hydroxybutanoyl-[acyl-carrier-protein] hydro-lyase (rxn05333_c0), EC 4.2.1.59
   (R)-3-Hydroxydecanoyl-[acyl-carrier protein] <-> H2O + (2E)-Decenoyl-[acp]  (cytosol)

11. Decanoyl-[acyl-carrier protein]:malonyl-CoA C-acyltransferase(decarboxylating, oxoacyl- and enoyl-reducing) (rxn05327_c0), EC 1.3.1.9
   H+ + NADH + (2E)-Decenoyl-[acp] -> NAD + Decanoyl-ACP  (cytosol)
   Genes: scaffold2_size492260_162

12. Decanoyl-[acyl-carrier protein]:malonyl-[acyl-carrier-protein] C-acyltransferase (decarboxylating) (rxn05348_c0), EC 2.3.1.179, 2.3.1.41
   H+ + Decanoyl-ACP + Malonyl-acyl-carrierprotein- -> CO2 + 3-oxododecanoyl-acp + ACP  (cytosol)
   Genes: scaffold2_size492260_158 or scaffold2_size492260_163

13. (3R)-3-Hydroxydodecanoyl-[acyl-carrier-protein]:NADP+ oxidoreductase (rxn05340_c0), EC 1.1.1.100
   NADP + D-3-Hydroxydodecanoyl-[acp] <-> H+ + NADPH + 3-oxododecanoyl-acp  (cytosol)
   Genes: scaffold2_size492260_159

14. Tetradecanoyl-[acyl-carrier protein]:malonyl-[acyl-carrier-protein] C-acyltransferase (decarboxylating) (rxn05344_c0), EC 2.3.1.179, 2.3.1.41
   H+ + Myristoyl-ACP + Malonyl-acyl-carrierprotein- -> CO2 + 3-oxohexadecanoyl-acp + ACP  (cytosol)
   Genes: scaffold2_size492260_158 or scaffold2_size492260_163

15. (3R)-3-Hydroxypalmitoyl-[acyl-carrier-protein]:NADP+ oxidoreductase (rxn05336_c0), EC 1.1.1.100
   NADP + R-3-hydroxypalmitoyl-acyl-carrierprotein- <-> H+ + NADPH + 3-oxohexadecanoyl-acp  (cytosol)
   Genes: scaffold2_size492260_159

16. butyryl-[acyl-carrier protein]:malonyl-[acyl-carrier-protein] C-acyltransferase (decarboxylating) (rxn05346_c0), EC 2.3.1.179, 2.3.1.41
   H+ + Butyryl-ACP + Malonyl-acyl-carrierprotein- -> CO2 + 3-Oxohexanoyl-[acp] + ACP  (cytosol)
   Genes: scaffold2_size492260_158 or scaffold2_size492260_163

17. (3R)-3-Hydroxyhexanoyl-[acyl-carrier-protein]:NADP+ oxidoreductase (rxn05337_c0), EC 1.1.1.100
   NADP + D-3-Hydroxyhexanoyl-[acp] <-> H+ + NADPH + 3-Oxohexanoyl-[acp]  (cytosol)
   Genes: scaffold2_size492260_159

18. hexanoyl-[acyl-carrier protein]:malonyl-[acyl-carrier-protein] C-acyltransferase (decarboxylating) (rxn05350_c0), EC 2.3.1.179, 2.3.1.41
   H+ + Hexanoyl-ACP + Malonyl-acyl-carrierprotein- -> CO2 + 3-oxooctanoyl-acp + ACP  (cytosol)
   Genes: scaffold2_size492260_158 or scaffold2_size492260_163

19. (3R)-3-Hydroxyoctanoyl-[acyl-carrier-protein]:NADP+ oxidoreductase (rxn05341_c0), EC 1.1.1.100
   NADP + (R)-3-Hydroxyoctanoyl-[acyl-carrier protein] <-> H+ + NADPH + 3-oxooctanoyl-acp  (cytosol)
   Genes: scaffold2_size492260_159

20. 3-oxoacyl-[acyl-carrier-protein] synthase (n-C12:1) (rxn07997_c0), EC 2.3.1.179, 2.3.1.41
   H+ + Malonyl-acyl-carrierprotein- + cis-dec-3-enoyl-[acyl-carrier protein] -> CO2 + ACP + 3-oxo-cis-dodec-5-enoyl-[acyl-carrier protein]  (cytosol)
   Genes: scaffold2_size492260_158

21. 3-oxoacyl-[acyl-carrier-protein] reductase (n-C12:1) (rxn07987_c0), EC 1.1.1.100
   H+ + NADPH + 3-oxo-cis-dodec-5-enoyl-[acyl-carrier protein] <-> NADP + (R)-3-hydroxy-cis-dodec-5-enoyl-[acyl-carrier protein]  (cytosol)
   Genes: scaffold2_size492260_159

22. 3-hydroxyacyl-[acyl-carrier-protein] dehydratase (n-C12:1) (rxn07976_c0), EC 4.2.1.59
   (R)-3-hydroxy-cis-dodec-5-enoyl-[acyl-carrier protein] -> H2O + trans-3-cis-5-dodecenoyl-[acyl-carrier protein]  (cytosol)

23. enoyl-[acyl-carrier-protein] reductase (NADH) (n-C12:1) (rxn08386_c0), EC 1.3.1.9
   H+ + NADH + trans-3-cis-5-dodecenoyl-[acyl-carrier protein] <-> NAD + cis-dodec-5-enoyl-[acyl-carrier protein]  (cytosol)
   Genes: scaffold2_size492260_162

24. 3-oxoacyl-[acyl-carrier-protein] synthase (n-C14:1) (rxn07998_c0), EC 2.3.1.179, 2.3.1.41
   H+ + Malonyl-acyl-carrierprotein- + cis-dodec-5-enoyl-[acyl-carrier protein] -> CO2 + ACP + 3-oxo-cis-myristol-7-eoyl-[acyl-carrier protein]  (cytosol)
   Genes: scaffold2_size492260_158

25. 3-oxoacyl-[acyl-carrier-protein] reductase (n-C14:1) (rxn07989_c0), EC 1.1.1.100
   H+ + NADPH + 3-oxo-cis-myristol-7-eoyl-[acyl-carrier protein] <-> NADP + (R)-3-hydroxy-cis-myristol-7-eoyl-[acyl-carrier protein]  (cytosol)
   Genes: scaffold2_size492260_159

26. 3-hydroxyacyl-[acyl-carrier-protein] dehydratase (n-C14:1) (rxn07977_c0), EC 4.2.1.59
   (R)-3-hydroxy-cis-myristol-7-eoyl-[acyl-carrier protein] -> H2O + trans-3-cis-7-myristoleoyl-[acyl-carrier protein]  (cytosol)

27. enoyl-[acyl-carrier-protein] reductase (NADH) (n-C14:1) (rxn08390_c0), EC 1.3.1.9
   H+ + NADH + trans-3-cis-7-myristoleoyl-[acyl-carrier protein] <-> NAD + Tetradecenoyl-ACP  (cytosol)
   Genes: scaffold2_size492260_162

28. 3-oxoacyl-[acyl-carrier-protein] synthase (n-C16:1) (rxn08000_c0), EC 2.3.1.179, 2.3.1.41
   H+ + Malonyl-acyl-carrierprotein- + Tetradecenoyl-ACP -> CO2 + ACP + 3-oxo-cis-palm-9-eoyl-[acyl-carrier protein]  (cytosol)
   Genes: scaffold2_size492260_158

29. 3-oxoacyl-[acyl-carrier-protein] reductase (n-C16:1) (rxn07991_c0), EC 1.1.1.100
   H+ + NADPH + 3-oxo-cis-palm-9-eoyl-[acyl-carrier protein] <-> NADP + (R)-3-hydroxy-cis-palm-9-eoyl-[acyl-carrier protein]  (cytosol)
   Genes: scaffold2_size492260_159

30. 3-hydroxyacyl-[acyl-carrier-protein] dehydratase (n-C16:1) (rxn07978_c0), EC 4.2.1.59
   (R)-3-hydroxy-cis-palm-9-eoyl-[acyl-carrier protein] -> H2O + trans-3-cis-9-palmitoleoyl-[acyl-carrier protein]  (cytosol)

31. enoyl-[acyl-carrier-protein] reductase (NADH) (n-C16:1) (rxn08394_c0), EC 1.3.1.9
   H+ + NADH + trans-3-cis-9-palmitoleoyl-[acyl-carrier protein] <-> NAD + Hexadecenoyl-ACP  (cytosol)
   Genes: scaffold2_size492260_162

32. 3-oxoacyl-[acyl-carrier-protein] synthase (n-C18:1) (rxn08002_c0), EC 2.3.1.179, 2.3.1.41
   H+ + Malonyl-acyl-carrierprotein- + Hexadecenoyl-ACP -> CO2 + ACP + 3-oxo-cis-vacc-11-enoyl-[acyl-carrier protein]  (cytosol)
   Genes: scaffold2_size492260_158

33. 3-oxoacyl-[acyl-carrier-protein] reductase (n-C18:1) (rxn07993_c0), EC 1.1.1.100
   H+ + NADPH + 3-oxo-cis-vacc-11-enoyl-[acyl-carrier protein] <-> NADP + (R)-3-hydroxy-cis-vacc-11-enoyl-[acyl-carrier protein]  (cytosol)
   Genes: scaffold2_size492260_159

34. 3-hydroxyacyl-[acyl-carrier-protein] dehydratase (n-C18:1) (rxn07980_c0), EC 4.2.1.59
   (R)-3-hydroxy-cis-vacc-11-enoyl-[acyl-carrier protein] -> H2O + trans-3-cis-11-vacceoyl-[acyl-carrier protein]  (cytosol)

35. enoyl-[acyl-carrier-protein] reductase (NADH) (n-C18:1) (rxn08398_c0), EC 1.3.1.9
   H+ + NADH + trans-3-cis-11-vacceoyl-[acyl-carrier protein] <-> NAD + Octadecenoyl-ACP  (cytosol)
   Genes: scaffold2_size492260_162

36. 3-oxoacyl-[acyl-carrier-protein] synthase (n-C18:0) (rxn08001_c0), EC 2.3.1.179, 2.3.1.41
   H+ + Malonyl-acyl-carrierprotein- + Palmitoyl-ACP -> CO2 + ACP + 3-Oxooctadecanoyl-[acyl-carrier protein]  (cytosol)
   Genes: scaffold2_size492260_158

37. 3-oxoacyl-[acyl-carrier-protein] reductase (n-C18:0) (rxn07992_c0), EC 1.1.1.100
   H+ + NADPH + 3-Oxooctadecanoyl-[acyl-carrier protein] <-> NADP + R-3-Hydroxyoctadecanoyl-acyl-carrierprotein-  (cytosol)
   Genes: scaffold2_size492260_159

38. 3-hydroxyacyl-[acyl-carrier-protein] dehydratase (n-C18:0) (rxn07979_c0), EC 4.2.1.59
   R-3-Hydroxyoctadecanoyl-acyl-carrierprotein- -> H2O + trans-octadec-2-enoyl-[acyl-carrier protein]  (cytosol)

39. b-ketoacyl synthetase (Iso-C14:0) (rxn13667_c0), EC 2.3.1.179, 2.3.1.41
   12 H+ + 8 NADPH + 4 Malonyl-acyl-carrierprotein- + Iso-C6:0 ACP -> 4 H2O + 4 CO2 + 8 NADP + 4 ACP + Iso-C14:0 ACP  (cytosol)
   Genes: scaffold2_size492260_158

40. b-ketoacyl synthetase (Iso-C15:0) (rxn13668_c0), EC 2.3.1.179, 2.3.1.41
   12 H+ + 8 NADPH + 4 Malonyl-acyl-carrierprotein- + Iso-C7:0 ACP -> 4 H2O + 4 CO2 + 8 NADP + 4 ACP + iso-C15:0 ACP  (cytosol)
   Genes: scaffold2_size492260_158

41. b-ketoacyl synthetase (C15:0) (rxn13669_c0), EC 2.3.1.179, 2.3.1.41
   15 H+ + 10 NADPH + 5 Malonyl-acyl-carrierprotein- + Fatty Acid (n-C5:0 ACP) -> 5 H2O + 5 CO2 + 10 NADP + 5 ACP + pentadecanoyl-ACP (n-C15:0ACP)  (cytosol)
   Genes: scaffold2_size492260_158

42. b-ketoacyl synthetase (Iso-C16:0) (rxn13671_c0), EC 2.3.1.179, 2.3.1.41
   15 H+ + 10 NADPH + 5 Malonyl-acyl-carrierprotein- + Iso-C6:0 ACP -> 5 H2O + 5 CO2 + 10 NADP + 5 ACP + Iso-C16:0 ACP  (cytosol)
   Genes: scaffold2_size492260_158

43. b-ketoacyl synthetase (C17:0) (rxn13673_c0), EC 2.3.1.179, 2.3.1.41
   18 H+ + 12 NADPH + 6 Malonyl-acyl-carrierprotein- + Fatty Acid (n-C5:0 ACP) -> 6 H2O + 6 CO2 + 12 NADP + 6 ACP + heptadecanoyl-ACP (n-C17:0ACP)  (cytosol)
   Genes: scaffold2_size492260_158

44. (3R)-3-Hydroxybutanoyl-[acyl-carrier-protein] hydro-lyase (rxn05329_c0), EC 4.2.1.59
   (R)-3-Hydroxybutanoyl-[acyl-carrier protein] -> H2O + But-2-enoyl-[acyl-carrier protein]  (cytosol)

45. Butyryl-[acyl-carrier protein]:malonyl-CoA C-acyltransferase(decarboxylating, oxoacyl- and enoyl-reducing) (rxn05322_c0), EC 1.3.1.9
   H+ + NADH + But-2-enoyl-[acyl-carrier protein] -> NAD + Butyryl-ACP  (cytosol)
   Genes: scaffold2_size492260_162

46. 3-hydroxyacyl-[acyl-carrier-protein] dehydratase (n-C4:0) (rxn07981_c0), EC 4.2.1.59
   (R)-3-Hydroxyacyl-[acyl-carrier protein] <-> H2O + But-2-enoyl-[acyl-carrier protein]  (cytosol)

47. (3R)-3-Hydroxybutanoyl-[acyl-carrier-protein] hydro-lyase (rxn05330_c0), EC 4.2.1.59
   D-3-Hydroxyhexanoyl-[acp] <-> H2O + (2E)-Hexenoyl-[acp]  (cytosol)

48. Hexanoyl-[acyl-carrier protein]:malonyl-CoA C-acyltransferase(decarboxylating, oxoacyl- and enoyl-reducing) (rxn05326_c0), EC 1.3.1.9
   H+ + NADH + (2E)-Hexenoyl-[acp] -> NAD + Hexanoyl-ACP  (cytosol)
   Genes: scaffold2_size492260_162

49. (3R)-3-Hydroxypalmitoyl-[acyl-carrier-protein] hydro-lyase (rxn05332_c0), EC 4.2.1.59
   R-3-hydroxypalmitoyl-acyl-carrierprotein- <-> H2O + (2E)-Hexadecenoyl-[acp]  (cytosol)

50. Hexadecanoyl-[acyl-carrier protein]:malonyl-CoA C-acyltransferase(decarboxylating, oxoacyl- and enoyl-reducing) (rxn05328_c0), EC 1.3.1.9
   H+ + NADH + (2E)-Hexadecenoyl-[acp] -> NAD + hexadecanoyl-acp  (cytosol)
   Genes: scaffold2_size492260_162

51. trans hexadecenoyl-[acp] reductase (rxn08392_c0), EC 1.3.1.9
   H+ + NADH + (2E)-Hexadecenoyl-[acp] -> NAD + Palmitoyl-ACP  (cytosol)
   Genes: scaffold2_size492260_162

52. (3R)-3-Hydroxybutanoyl-[acyl-carrier-protein] hydro-lyase (rxn05334_c0), EC 4.2.1.59
   (R)-3-Hydroxyoctanoyl-[acyl-carrier protein] -> H2O + (2E)-Octenoyl-[acp]  (cytosol)

53. Octanoyl-[acyl-carrier protein]:malonyl-CoA C-acyltransferase(decarboxylating, oxoacyl- and enoyl-reducing) (rxn05325_c0), EC 1.3.1.9
   H+ + NADH + (2E)-Octenoyl-[acp] -> NAD + Octanoyl-ACP  (cytosol)
   Genes: scaffold2_size492260_162

54. (3R)-3-Hydroxypalmitoyl-[acyl-carrier-protein] hydro-lyase (rxn05335_c0), EC 4.2.1.59
   HMA <-> H2O + (2E)-Tetradecenoyl-[acp]  (cytosol)

55. Tetradecanoyl-[acyl-carrier protein]:malonyl-CoA C-acyltransferase(decarboxylating, oxoacyl- and enoyl-reducing) (rxn05323_c0), EC 1.3.1.9
   H+ + NADH + (2E)-Tetradecenoyl-[acp] -> NAD + Myristoyl-ACP  (cytosol)
   Genes: scaffold2_size492260_162

56. 4-methyl-3-oxo-hexanoyl-ACP:NADP+ oxidoreductase (rxn05360_c0), EC 1.1.1.100
   H+ + NADPH + 4-methyl-3-oxo-hexanoyl-ACP <-> NADP + 4-methyl-3-hydroxy-hexanoyl-ACP  (cytosol)
   Genes: scaffold2_size492260_159

57. 6-methyl-3-oxo-octanoyl-ACP:NADP+ oxidoreductase (rxn05364_c0), EC 1.1.1.100
   H+ + NADPH + 6-methyl-3-oxo-octanoyl-ACP <-> NADP + 6-methyl-3-hydroxy-octanoyl-ACP  (cytosol)
   Genes: scaffold2_size492260_159

58. 8-methyl-3-oxo-decanoyl-ACP:NADP+ oxidoreductase (rxn05368_c0), EC 1.1.1.100
   H+ + NADPH + 8-methyl-3-oxo-decanoyl-ACP <-> NADP + 8-methyl-3-hydroxy-decanoyl-ACP  (cytosol)
   Genes: scaffold2_size492260_159

59. 10-methyl-3-oxo-dodecanoyl-ACP:NADP+ oxidoreductase (rxn05372_c0), EC 1.1.1.100
   H+ + NADPH + 10-methyl-3-oxo-dodecanoyl-ACP <-> NADP + 10-methyl-3-hydroxy-dodecanoyl-ACP  (cytosol)
   Genes: scaffold2_size492260_159

60. 12-methyl-3-oxo-tetra-decanoyl-ACP:NADP+ oxidoreductase (rxn05376_c0), EC 1.1.1.100
   H+ + NADPH + 12-methyl-3-oxo-tetra-decanoyl-ACP <-> NADP + 12-methyl-3-hydroxy-tetra-decanoyl-ACP  (cytosol)
   Genes: scaffold2_size492260_159

61. 14-methyl-3-oxo-hexa-decanoyl-ACP:NADP+ oxidoreductase (rxn05380_c0), EC 1.1.1.100
   H+ + NADPH + 14-methyl-3-oxo-hexa-decanoyl-ACP <-> NADP + 14-methyl-3-hydroxy-hexa-decanoyl-ACP  (cytosol)
   Genes: scaffold2_size492260_159

62. 5-methyl-3-oxo-hexanoyl-ACP:NADP+ oxidoreductase (rxn05385_c0), EC 1.1.1.100
   H+ + NADPH + 5-methyl-3-oxo-hexanoyl-ACP <-> NADP + 5-methyl-3-hydroxy-hexanoyl-ACP  (cytosol)
   Genes: scaffold2_size492260_159

63. 7-methyl-3-oxo-octanoyl-ACP:NADP+ oxidoreductase (rxn05389_c0), EC 1.1.1.100
   H+ + NADPH + 7-methyl-3-oxo-octanoyl-ACP <-> NADP + 7-methyl-3-hydroxy-octanoyl-ACP  (cytosol)
   Genes: scaffold2_size492260_159

64. 9-methyl-3-oxo-decanoyl-ACP:NADP+ oxidoreductase (rxn05393_c0), EC 1.1.1.100
   H+ + NADPH + 9-methyl-3-oxo-decanoyl-ACP <-> NADP + 9-methyl-3-hydroxy-decanoyl-ACP  (cytosol)
   Genes: scaffold2_size492260_159

65. 11-methyl-3-oxo-dodecanoyl-ACP:NADP+ oxidoreductase (rxn05397_c0), EC 1.1.1.100
   H+ + NADPH + 11-methyl-3-oxo-dodecanoyl-ACP <-> NADP + 11-methyl-3-hydroxy-dodecanoyl-ACP  (cytosol)
   Genes: scaffold2_size492260_159

66. 13-methyl-3-oxo-tetra-decanoyl-ACP:NADP+ oxidoreductase (rxn05401_c0), EC 1.1.1.100
   H+ + NADPH + 13-methyl-3-oxo-tetra-decanoyl-ACP <-> NADP + 13-methyl-3-hydroxy-tetra-decanoyl-ACP  (cytosol)
   Genes: scaffold2_size492260_159

67. 15-methyl-3-oxo-hexa-decanoyl-ACP:NADP+ oxidoreductase (rxn05405_c0), EC 1.1.1.100
   H+ + NADPH + 15-methyl-3-oxo-hexa-decanoyl-ACP <-> NADP + 15-methyl-3-hydroxy-hexa-decanoyl-ACP  (cytosol)
   Genes: scaffold2_size492260_159

68. 4-methyl-3-oxo-pentanoyl-ACP:NADP+ oxidoreductase (rxn05410_c0), EC 1.1.1.100
   H+ + NADPH + 4-methyl-3-oxo-pentanoyl-ACP <-> NADP + 4-methyl-3-hydroxy-pentanoyl-ACP  (cytosol)
   Genes: scaffold2_size492260_159

69. 6-methyl-3-oxo-heptanoyl-ACP:NADP+ oxidoreductase (rxn05414_c0), EC 1.1.1.100
   H+ + NADPH + 6-methyl-3-oxo-heptanoyl-ACP <-> NADP + 6-methyl-3-hydroxy-heptanoyl-ACP  (cytosol)
   Genes: scaffold2_size492260_159

70. 8-methyl-3-oxo-nonanoyl-ACP:NADP+ oxidoreductase (rxn05418_c0), EC 1.1.1.100
   H+ + NADPH + 8-methyl-3-oxo-nonanoyl-ACP <-> NADP + 8-methyl-3-hydroxy-nonanoyl-ACP  (cytosol)
   Genes: scaffold2_size492260_159

71. 10-methyl-3-oxo-undecanoyl-ACP:NADP+ oxidoreductase (rxn05422_c0), EC 1.1.1.100
   H+ + NADPH + 10-methyl-3-oxo-undecanoyl-ACP <-> NADP + 10-methyl-3-hydroxy-undecanoyl-ACP  (cytosol)
   Genes: scaffold2_size492260_159

72. 12-methyl-3-oxo-tridecanoyl-ACP:NADP+ oxidoreductase (rxn05426_c0), EC 1.1.1.100
   H+ + NADPH + 12-methyl-3-oxo-tridecanoyl-ACP <-> NADP + 12-methyl-3-hydroxy-tridecanoyl-ACP  (cytosol)
   Genes: scaffold2_size492260_159

73. 14-methyl-3-oxo-pentadecanoyl-ACP:NADP+ oxidoreductase (rxn05430_c0), EC 1.1.1.100
   H+ + NADPH + 14-methyl-3-oxo-pentadecanoyl-ACP <-> NADP + 14-methyl-3-hydroxy-pentadecanoyl-ACP  (cytosol)
   Genes: scaffold2_size492260_159

74. 3-Hydroxyoctodecanoyl-ACP:NADP+ oxidoreductase (rxn05461_c0), EC 1.1.1.100
   H+ + NADPH + 3-Oxooctodecanoyl-ACP <-> NADP + 3-Hydroxyoctodecanoyl-ACP  (cytosol)
   Genes: scaffold2_size492260_159

75. acyl-[acyl-carrier-protein]:NAD+ oxidoreductase (rxn05994_c0), EC 1.3.1.9
   H+ + NADH + trans-2,3-Dehydroacyl-[acyl-carrier protein] -> NAD + Acyl-[acyl-carrier protein]  (cytosol)
   Genes: scaffold2_size492260_162

76. (3R)-3-Hydroxypalmitoyl-[acyl-carrier protein] hydro-lyase (rxn06698_c0), EC 4.2.1.59
   R-3-hydroxypalmitoyl-acyl-carrierprotein- <-> H2O + 2-Hexadecenoyl-[acyl-carrier protein]  (cytosol)

77. rxn07579 (rxn07579_c0), EC 1.3.1.9
   H+ + NADH + (2E)-Octadecenoyl-[acp] -> NAD + Stearoyl-[acyl-carrier protein]  (cytosol)
   Genes: scaffold2_size492260_162

Genes: scaffold2_size492260_162, scaffold2_size492260_159, scaffold2_size492260_158, scaffold2_size492260_163